Pathway: Metabolic pathways - Saimiri boliviensis boliviensis (Bolivian squirrel monkey) (part 12 of 14)
KEGG pathway sbq01100
Organism: Saimiri boliviensis boliviensis (Bolivian squirrel monkey) (Eukaryotes > Animals > Mammals > Primates)
Projected from a reference pathway through KEGG orthologs, so not all of it need apply to this organism.

Further reactions
  Glutathione disulfide <=> Glutathione. Hydrogen peroxide + 2 Glutathione <=> Glutathione disulfide + 2 H2O (R00274, EC 1.11.1.9). Catalysed by glutathione peroxidase: GPX5 (101032618), GPX8 (101035874), GPX6 (101041642), GPX3 (101048550), GPX1 (101051751), GPX2 (101054464), GPX7 (104653240).
  Glutathione disulfide <=> Glutathione. Insulin + 2 Glutathione <=> Reduced insulin + Glutathione disulfide (R02824, EC 1.8.4.2). Catalysed by protein-disulfide reductase (glutathione): TXNDC12 (101039421).
  Glutathione disulfide <=> Glutathione. Lipid hydroperoxide + 2 Glutathione <=> Lipid + Glutathione disulfide + 2 H2O (R03167, EC 1.11.1.12). Catalysed by phospholipid-hydroperoxide glutathione peroxidase: GPX4 (101053315).
  Glutathione disulfide <=> Glutathione. Protein dithiol + Glutathione disulfide <=> Protein disulfide + 2 Glutathione (R03915, EC 1.8.4.2). Catalysed by protein-disulfide reductase (glutathione): TXNDC12.
  Glutathione disulfide <=> Glutathione. 2 Glutathione + ROOH <=> Glutathione disulfide + H2O + ROH (R12578, EC 1.11.1.27). Catalysed by peroxiredoxin 6: 101044491, PRDX6.
  Lc4Cer <=> 3'-isoLM1. CMP-N-acetylneuraminate + Lc4Cer <=> CMP + 3'-isoLM1 (R06153, EC 2.4.3.6). Catalysed by N-acetyllactosaminide alpha-2,3-sialyltransferase (sialyltransferase 6): ST3GAL3 (101041573); beta-galactoside alpha-2,3-sialyltransferase (sialyltransferase 4C): ST3GAL4 (101037663).
  Lc4Cer <=> IV2Fuc-Lc4Cer. GDP-L-fucose + Lc4Cer <=> GDP + IV2Fuc-Lc4Cer (R06156, EC 2.4.1.69). Catalysed by galactoside 2-L-fucosyltransferase 1/2: 101047116.
  Lc4Cer <=> (Gal)3 (Glc)1 (GlcNAc)1 (Cer)1. UDP-D-galactose + Lc4Cer <=> UDP + G00038 (R06169, EC 2.4.1.87). Catalysed by N-acetyllactosaminide 3-alpha-galactosyltransferase: 101038827.
  (Gal)3 (Glc)1 (GlcNAc)1 (Cer)1 <=> Type IB glycolipid. GDP-L-fucose + G00038 <=> GDP + Type IB glycolipid (R06170, EC 2.4.1.69). Catalysed by galactoside 2-L-fucosyltransferase 1/2: 101047116.
  Paragloboside <=> nLc5Cer. UDP-N-acetyl-D-glucosamine + Paragloboside <=> UDP + nLc5Cer (R05975, EC 2.4.1.149). Catalysed by N-acetyllactosaminide beta-1,3-N-acetylglucosaminyltransferase: B3GNT2 (101043174); beta-1,3-N-acetylglucosaminyltransferase 3: B3GNT3 (101033879); beta-1,3-N-acetylglucosaminyltransferase 4: B3GNT4 (101041127), 104650627.
  nLc5Cer <=> nLc6Cer. UDP-D-galactose + nLc5Cer <=> UDP + nLc6Cer (R06033, EC 2.4.1.-). Catalysed by beta-1,4-galactosyltransferase 1: B4GALT1; beta-1,4-galactosyltransferase 3: B4GALT3; beta-1,4-galactosyltransferase 4: B4GALT4.
  nLc6Cer <=> (Gal)3 (Glc)1 (GlcNAc)3 (Cer)1. UDP-N-acetyl-D-glucosamine + nLc6Cer <=> UDP + G00077 (R06189, EC 2.4.1.150). Catalysed by N-acetyllactosaminide beta-1,6-N-acetylglucosaminyltransferase: GCNT2 (101030514), 101044056.
  Paragloboside <=> IV3Gala-nLc4-Cer. UDP-D-galactose + Paragloboside <=> UDP + IV3Gala-nLc4-Cer (R05978, EC 2.4.1.87). Catalysed by N-acetyllactosaminide 3-alpha-galactosyltransferase: 101038827.
  IV3Gala-nLc4-Cer <=> Type II B antigen. GDP-L-fucose + IV3Gala-nLc4-Cer <=> GDP + Type II B antigen (R06027, EC 2.4.1.-). Catalysed by galactoside 2-L-fucosyltransferase 1/2: 101047116.
  Paragloboside <=> IV2Fuc-nLc4Cer. GDP-L-fucose + Paragloboside <=> GDP + IV2Fuc-nLc4Cer (R06024, EC 2.4.1.69). Catalysed by galactoside 2-L-fucosyltransferase 1/2: 101047116.
  IV2Fuc-nLc4Cer <=> III3,IV2Fuc-nLc4Cer. GDP-L-fucose + IV2Fuc-nLc4Cer <=> GDP + III3,IV2Fuc-nLc4Cer (R06095, EC 2.4.1.152, 2.4.1.-). Catalysed by 4-galactosyl-N-acetylglucosaminide 3-alpha-L-fucosyltransferase: FUT9 (101042637); galactoside alpha-1,3-fucosyltransferase 4: FUT4 (101042866).
  Paragloboside <=> III3Fuc-nLc4Cer. GDP-L-fucose + Paragloboside <=> GDP + III3Fuc-nLc4Cer (R06025, EC 2.4.1.152, 2.4.1.-). Catalysed by 4-galactosyl-N-acetylglucosaminide 3-alpha-L-fucosyltransferase: FUT9; galactoside alpha-1,3-fucosyltransferase 4: FUT4.
  Paragloboside <=> IV4Gala-nLc4-Cer. UDP-D-galactose + Paragloboside <=> UDP + IV4Gala-nLc4-Cer (R11375, EC 2.4.1.228). Catalysed by lactosylceramide 4-alpha-galactosyltransferase: A4GALT.
  Paragloboside <=> PX2. UDP-N-acetyl-D-galactosamine + Paragloboside <=> UDP + PX2 (R11378, EC 2.4.1.79). Catalysed by galactosylgalactosylglucosylceramide beta-D-acetylgalactosaminyltransferase: B3GALNT1.
  L-Fucose <=> L-Fucono-1,5-lactone. L-Fucose + NAD+ <=> L-Fucono-1,5-lactone + NADH + H+ (R08926, EC 1.1.1.122). Catalysed by D-threo-aldose 1-dehydrogenase: HSD17B14.
  Dolichyl diphosphate <=> Dolichyl phosphate. Dolichyl diphosphate + H2O <=> Dolichyl phosphate + Orthophosphate (R01004, EC 3.6.1.43). Catalysed by dolichyldiphosphatase: DOLPP1 (101032694).
  Peptide <=> L-Proline. Peptide + H2O <=> L-Proline + Peptide (R00135, EC 3.4.11.5). Catalysed by cytosol aminopeptidase: LAP3.
  Pyridoxal <=> Pyridoxal phosphate. Pyridoxal phosphate + H2O <=> Pyridoxal + Orthophosphate (R00173, EC 3.1.3.74). Catalysed by pyridoxal phosphatase: PDXP; pyridoxal phosphate phosphatase PHOSPHO2: PHOSPHO2.
  P1,P3-Bis(5'-adenosyl) triphosphate <=> ADP. P1,P3-Bis(5'-adenosyl) triphosphate + H2O <=> ADP + AMP (R00187, EC 3.6.1.29). Catalysed by bis(5'-adenosyl)-triphosphatase: FHIT (101053087); ectonucleotide pyrophosphatase/phosphodiesterase family member 4: ENPP4 (101035217).
  4-Hydroxy-2-oxoglutarate <=> Glyoxylate. 4-Hydroxy-2-oxoglutarate <=> Pyruvate + Glyoxylate (R00470, EC 4.1.3.16). Catalysed by 4-hydroxy-2-oxoglutarate aldolase: HOGA1.
  L-Asparagine <=> L-Aspartate. L-Asparagine + H2O <=> L-Aspartate + Ammonia (R00485, EC 3.5.1.1). Catalysed by L-asparaginase / beta-aspartyl-peptidase: ASRGL1 (101034040).
  L-Asparagine <=> L-Aspartate. ATP + L-Aspartate + L-Glutamine + H2O <=> AMP + Diphosphate + L-Asparagine + L-Glutamate (R00578, EC 6.3.5.4). Catalysed by asparagine synthase (glutamine-hydrolysing): ASNS (101029082).
  ITP <=> IDP. ITP + H2O <=> IDP + Orthophosphate (R00719, EC 3.6.1.5). Catalysed by apyrase: ENTPD8, ENTPD1, ENTPD3.
  IDP <=> IMP. IDP + H2O <=> IMP + Orthophosphate (R00961, EC 3.6.1.5, 3.6.1.6, 3.6.1.64). Catalysed by apyrase: ENTPD8, ENTPD1, ENTPD3; ectonucleoside triphosphate diphosphohydrolase 5/6: ENTPD5, ENTPD6; soluble calcium-activated nucleotidase 1: CANT1; ectonucleoside triphosphate diphosphohydrolase 4: ENTPD4; U8 snoRNA-decapping enzyme: NUDT16 (101048719), 101049032.
  ITP <=> IMP. ITP + H2O <=> IMP + Diphosphate (R00720, EC 3.6.1.66). Catalysed by XTP/dITP diphosphohydrolase: ITPA.
  ITP <=> IDP. ATP + IDP <=> ADP + ITP (R00722, EC 2.7.4.6). Catalysed by nucleoside-diphosphate kinase: 101038455, NME6, NME4, NME3, NME7, NME1; adenylate/nucleoside-diphosphate kinase: AK9.
  Ethanol <=> Acetaldehyde. Ethanol + NADP+ <=> Acetaldehyde + NADPH + H+ (R00746, EC 1.1.1.2). Catalysed by alcohol dehydrogenase (NADP+): AKR1A1.
  Ethanol <=> Acetaldehyde. Ethanol + NAD+ <=> Acetaldehyde + NADH + H+ (R00754, EC 1.1.1.1). Catalysed by S-(hydroxymethyl)glutathione dehydrogenase / alcohol dehydrogenase: ADH5; alcohol dehydrogenase 1/7: ADH7, 101040034, 101040360, 101040678, 101041004; alcohol dehydrogenase 4: ADH4.
  D-Sorbitol <=> D-Fructose. D-Sorbitol + NAD+ <=> D-Fructose + NADH + H+ (R00875, EC 1.1.1.14). Catalysed by L-iditol 2-dehydrogenase: SORD.
  beta-Alanyl-L-arginine <=> beta-Alanine. ATP + L-Arginine + beta-Alanine <=> ADP + Orthophosphate + beta-Alanyl-L-arginine (R00912, EC 6.3.2.11). Catalysed by carnosine synthase: CARNS1.
  P1,P4-Bis(5'-uridyl) tetraphosphate <=> UTP. P1,P4-Bis(5'-uridyl) tetraphosphate + H2O <=> UTP + UMP (R00969, EC 3.6.1.17). Catalysed by bis(5'-nucleosidyl)-tetraphosphatase: NUDT2.
  Dolichyl phosphate D-mannose <=> GDP-mannose + Dolichyl phosphate. GDP-mannose + Dolichyl phosphate <=> GDP + Dolichyl phosphate D-mannose (R01009, EC 2.4.1.83). Catalysed by dolichol-phosphate mannosyltransferase: DPM1 (101047166); dolichol phosphate-mannose biosynthesis regulatory protein: DPM2; dolichol-phosphate mannosyltransferase subunit 3: DPM3 (101039201).
  D-Ribose <=> D-Ribose 5-phosphate. ATP + D-Ribose <=> ADP + D-Ribose 5-phosphate (R01051, EC 2.7.1.15). Catalysed by ribokinase: RBKS (101051998).
  ADP-ribose <=> D-Ribose 5-phosphate. ADP-ribose + H2O <=> AMP + D-Ribose 5-phosphate (R01054, EC 3.6.1.13, 3.6.1.53). Catalysed by manganese-dependent ADP-ribose/CDP-alcohol diphosphatase: ADPRM (101035686); ADP-ribose diphosphatase / 8-oxo-dGDP phosphatase / ADP-D-ribose pyrophosphorylase: NUDT5 (101035792); ADP-ribose diphosphatase: NUDT9 (101045842), 101048248.
  Histamine <=> L-Histidine. L-Histidine <=> Histamine + CO2 (R01167, EC 4.1.1.22). Catalysed by histidine decarboxylase: HDC (101028065).
  P1,P4-Bis(5'-guanosyl) tetraphosphate <=> GTP. P1,P4-Bis(5'-guanosyl) tetraphosphate + H2O <=> GTP + GMP (R01232, EC 3.6.1.17). Catalysed by bis(5'-nucleosidyl)-tetraphosphatase: NUDT2.
  2-Oxosuccinamate <=> Oxaloacetate. 2-Oxosuccinamate + H2O <=> Oxaloacetate + Ammonia (R00348, EC 3.5.1.3). Catalysed by omega-amidase: NIT2.
  Acyl-[acyl-carrier protein] <=> trans-2,3-Dehydroacyl-[acyl-carrier protein]. Acyl-[acyl-carrier protein] + NADP+ <=> trans-2,3-Dehydroacyl-[acyl-carrier protein] + NADPH + H+ (R01404, EC 1.3.1.-). Catalysed by fatty acid synthase, animal type: FASN; mitochondrial enoyl-[acyl-carrier protein] reductase / trans-2-enoyl-CoA reductase: MECR.
  D-Xylose <=> D-Xylonolactone. D-Xylose + NADP+ <=> D-Xylonolactone + NADPH + H+ (R01430, EC 1.1.1.179). Catalysed by dihydrodiol dehydrogenase / D-xylose 1-dehydrogenase (NADP): DHDH (101049549).
  Cob(I)alamin <=> Cobamide coenzyme. ATP + Cob(I)alamin <=> Triphosphate + Cobamide coenzyme (R01492, EC 2.5.1.17). Catalysed by cob(I)alamin adenosyltransferase: MMAB.
  Deoxycytidine <=> dCMP. dCMP + H2O <=> Deoxycytidine + Orthophosphate (R01664, EC 3.1.3.5, 3.1.3.89). Catalysed by 5'-nucleotidase: NT5C1A, NT5C, NT5C2, NT5M, 101051166, NT5C1B; 5'-deoxynucleotidase: HDDC2; 5'-nucleotidase: NT5E.
  Deoxycytidine <=> dCMP. ATP + Deoxycytidine <=> ADP + dCMP (R01666, EC 2.7.1.74). Catalysed by deoxycitidine/deoxyadenosine/deoxyguanosine kinase: DCK.
  Butanoic acid <=> Butanoyl-CoA. ATP + Butanoic acid + CoA <=> AMP + Diphosphate + Butanoyl-CoA (R01176, EC 6.2.1.2). Catalysed by medium-chain acyl-CoA synthetase: ACSM6 (101039328), 101048755, 101049288, ACSM3 (101050441), ACSM4 (101050654).
  Pyridoxal <=> 4-Pyridoxate. Pyridoxal + Oxygen + H2O <=> 4-Pyridoxate + Hydrogen peroxide (R01709, EC 1.2.3.1). Catalysed by aldehyde oxidase: 101032494, 101033246, 101042764.
  Pyridoxal <=> Pyridoxamine. Pyridoxamine + H2O + Oxygen <=> Pyridoxal + Ammonia + Hydrogen peroxide (R01710, EC 1.4.3.5). Catalysed by pyridoxamine 5'-phosphate oxidase: PNPO.
  Pyridoxal <=> Pyridoxine. Pyridoxine + Oxygen <=> Pyridoxal + Hydrogen peroxide (R01711, EC 1.4.3.5). Catalysed by pyridoxamine 5'-phosphate oxidase: PNPO.
  (R)-S-Lactoylglutathione <=> (R)-Lactate. (R)-S-Lactoylglutathione + H2O <=> Glutathione + (R)-Lactate (R01736, EC 3.1.2.6). Catalysed by hydroxyacylglutathione hydrolase: HAGH (101032198).
  Sedoheptulose <=> Sedoheptulose 7-phosphate. ATP + Sedoheptulose <=> ADP + Sedoheptulose 7-phosphate (R01844, EC 2.7.1.14). Catalysed by sedoheptulokinase: SHPK (101036334).
  D-Glucosamine <=> D-Glucosamine 6-phosphate. ATP + D-Glucosamine <=> ADP + D-Glucosamine 6-phosphate (R01961, EC 2.7.1.1). Catalysed by hexokinase: HK3, HK1, HK2, HKDC1.
  Histamine <=> Imidazole-4-acetaldehyde. Histamine + Oxygen + H2O <=> Imidazole-4-acetaldehyde + Ammonia + Hydrogen peroxide (R02150, EC 1.4.3.22). Catalysed by diamine oxidase: AOC1.
  Imidazole-4-acetaldehyde <=> Imidazole-4-acetate. Imidazole-4-acetaldehyde + NAD+ + H2O <=> Imidazole-4-acetate + NADH + H+ (R04065, EC 1.2.1.3). Catalysed by aldehyde dehydrogenase (NAD+): ALDH16A1, ALDH2, ALDH1B1, ALDH3A2; aldehyde dehydrogenase family 9 member A1: ALDH9A1; aldehyde dehydrogenase family 7 member A1: ALDH7A1.
  Histamine <=> N-Methylhistamine. S-Adenosyl-L-methionine + Histamine <=> S-Adenosyl-L-homocysteine + N-Methylhistamine (R02155, EC 2.1.1.8). Catalysed by histamine N-methyltransferase: HNMT (101041589).
  N-Methylhistamine <=> Methylimidazole acetaldehyde. N-Methylhistamine + H2O + Oxygen <=> Methylimidazole acetaldehyde + Ammonia + Hydrogen peroxide (R04674, EC 1.4.3.22, 1.4.3.4). Catalysed by monoamine oxidase: MAOB, 101040195; diamine oxidase: AOC1.
  Methylimidazole acetaldehyde <=> Methylimidazoleacetic acid. Methylimidazole acetaldehyde + NAD+ + H2O <=> Methylimidazoleacetic acid + NADH + H+ (R04996, EC 1.2.1.5). Catalysed by aldehyde dehydrogenase (NAD(P)+): ALDH3B2, ALDH3A1, ALDH3B1.
  5alpha-Pregnane-3,20-dione <=> Progesterone. 5alpha-Pregnane-3,20-dione + NADP+ <=> Progesterone + NADPH + H+ (R02208, EC 1.3.1.22). Catalysed by 3-oxo-5-alpha-steroid 4-dehydrogenase 1: SRD5A1; 3-oxo-5-alpha-steroid 4-dehydrogenase 2: SRD5A2; 3-oxo-5-alpha-steroid 4-dehydrogenase 3 / polyprenol reductase: SRD5A3.
  Prostaglandin H2 <=> Prostaglandin G2. Prostaglandin H2 + Acceptor + H2O <=> Prostaglandin G2 + Reduced acceptor (R00073, EC 1.14.99.1). Catalysed by prostaglandin-endoperoxide synthase 1: PTGS1 (101033759); prostaglandin-endoperoxide synthase 2: PTGS2 (101027603).
  Prostaglandin G2 <=> Arachidonate. Arachidonate + 2 Oxygen <=> Prostaglandin G2 (R01590, EC 1.14.99.1). Catalysed by prostaglandin-endoperoxide synthase 1: PTGS1; prostaglandin-endoperoxide synthase 2: PTGS2.
  Arachidonate <=> Phosphatidylcholine. Phosphatidylcholine + H2O <=> 1-Acyl-sn-glycero-3-phosphocholine + Arachidonate (R01317, EC 3.1.1.4). Catalysed by secretory phospholipase A2: PLA2G5, PLA2G12B, PLA2G2A, PLA2G3, PLA2G10, PLA2G2F, PLA2G2D, PLA2G2E, PLA2G1B, PLA2G12A; phospholipase B1, membrane-associated: PLB1; cytosolic phospholipase A2: PLA2G4F, PLA2G4D, PLA2G4E, PLA2G4B, PLA2G4A; calcium-independent phospholipase A2: PLA2G6; HRAS-like suppressor 3: HRASLS2, 101045288.
  Arachidonate <=> 12(S)-HPETE. Arachidonate + Oxygen <=> 12(S)-HPETE (R01596, EC 1.13.11.31). Catalysed by arachidonate 12-lipoxygenase: ALOX12 (101051396).
  12(S)-HPETE <=> Hepoxilin A3 (R07039, EC 5.4.4.7). Catalysed by hydroperoxy icosatetraenoate dehydratase/isomerase: ALOXE3 (101049071).
  12(S)-HPETE <=> Hepoxilin B3 (R07040, EC 5.4.4.7). Catalysed by hydroperoxy icosatetraenoate dehydratase/isomerase: ALOXE3.
  Arachidonate <=> 12(R)-HPETE. Arachidonate + Oxygen <=> 12(R)-HPETE (R07038, EC 1.13.11.-). Catalysed by arachidonate 12-lipoxygenase (R-type): ALOX12B (101049382).
  Arachidonate <=> 14,15-EET. Arachidonate + Oxygen + NADPH + H+ <=> 14,15-EET + NADP+ + H2O (R07048, EC 1.14.14.1, 1.14.14.-). Catalysed by cytochrome P450 family 2 subfamily C: 101040831; cytochrome P450 family 2 subfamily J: 101041470; cytochrome P450 family 2 subfamily B6: 101041829; cytochrome P450 family 2 subfamily C8: 101041387.
  14,15-EET <=> 14,15-DHET. 14,15-EET + H2O <=> 14,15-DHET (R07108, EC 3.3.2.10). Catalysed by soluble epoxide hydrolase / lipid-phosphate phosphatase: EPHX2.
  Arachidonate <=> 11,12-EET. Arachidonate + Oxygen + NADPH + H+ <=> 11,12-EET + NADP+ + H2O (R07050, EC 1.14.14.1, 1.14.14.-). Catalysed by cytochrome P450 family 2 subfamily C: 101040831; cytochrome P450 family 2 subfamily J: 101041470; long-chain fatty acid omega-monooxygenase: 101042627, 101050377; cytochrome P450 family 2 subfamily B6: 101041829; cytochrome P450 family 2 subfamily C8: 101041387.
  11,12-EET <=> 11,12-DHET. 11,12-EET + H2O <=> 11,12-DHET (R07109, EC 3.3.2.10). Catalysed by soluble epoxide hydrolase / lipid-phosphate phosphatase: EPHX2.
  Arachidonate <=> 8,9-EET. Arachidonate + Oxygen + NADPH + H+ <=> 8,9-EET + NADP+ + H2O (R07051, EC 1.14.14.1, 1.14.14.-). Catalysed by cytochrome P450 family 2 subfamily C: 101040831; cytochrome P450 family 2 subfamily J: 101041470; cytochrome P450 family 2 subfamily B6: 101041829.
  8,9-EET <=> 8,9-DHET. 8,9-EET + H2O <=> 8,9-DHET (R07110, EC 3.3.2.10). Catalysed by soluble epoxide hydrolase / lipid-phosphate phosphatase: EPHX2.
  Arachidonate <=> 5,6-EET. Arachidonate + Oxygen + NADPH + H+ <=> 5,6-EET + NADP+ + H2O (R07052, EC 1.14.14.1, 1.14.14.-). Catalysed by cytochrome P450 family 2 subfamily C: 101040831; cytochrome P450 family 2 subfamily J: 101041470; cytochrome P450 family 2 subfamily B6: 101041829.
  5,6-EET <=> 5,6-DHET. 5,6-EET + H2O <=> 5,6-DHET (R07111, EC 3.3.2.10). Catalysed by soluble epoxide hydrolase / lipid-phosphate phosphatase: EPHX2.
  Arachidonate <=> 8(S)-HPETE. Arachidonate + Oxygen <=> 8(S)-HPETE (R07053, EC 1.13.11.-). Catalysed by arachidonate 15-lipoxygenase (second type) / 8-lipoxygenase (S-type): ALOX15B (101048111).
  Prostaglandin H2 <=> Prostaglandin I2 (R02267, EC 5.3.99.4). Catalysed by prostacyclin synthase: PTGIS (101034236).
  Prostaglandin D2 <=> Prostaglandin H2. Prostaglandin H2 <=> Prostaglandin D2 (R02266, EC 5.3.99.2). Catalysed by prostaglandin-H2 D-isomerase: PTGDS (101033870); prostaglandin-H2 D-isomerase / glutathione transferase: HPGDS.
  Thromboxane A2 <=> Prostaglandin H2. Prostaglandin H2 <=> Thromboxane A2 (R02268, EC 5.3.99.5). Catalysed by thromboxane-A synthase: TBXAS1 (101049596).
  Nicotinamide-beta-riboside <=> Nicotinamide. Nicotinamide-beta-riboside + Orthophosphate <=> Nicotinamide + alpha-D-Ribose 1-phosphate (R02294, EC 2.4.2.1). Catalysed by purine-nucleoside phosphorylase: PNP.
  Nicotinamide-beta-riboside <=> Nicotinamide D-ribonucleotide. Nicotinamide D-ribonucleotide + H2O <=> Nicotinamide-beta-riboside + Orthophosphate (R02323, EC 3.1.3.5). Catalysed by 5'-nucleotidase: NT5C1A, NT5C, NT5C2, NT5M, 101051166, NT5C1B; 5'-nucleotidase: NT5E.
  Nicotinamide D-ribonucleotide <=> NAD+. NAD+ + H2O <=> AMP + Nicotinamide D-ribonucleotide (R00103, EC 3.6.1.22, 3.6.1.9). Catalysed by ectonucleotide pyrophosphatase/phosphodiesterase family member 1/3: ENPP1, ENPP3; NAD+ diphosphatase: NUDT12, NUDT13.
  Nicotinamide D-ribonucleotide <=> NAD+. ATP + Nicotinamide D-ribonucleotide <=> Diphosphate + NAD+ (R00137, EC 2.7.7.1, 2.7.7.18). Catalysed by nicotinamide mononucleotide adenylyltransferase: NMNAT2, NMNAT3, NMNAT1.
  Nicotinamide D-ribonucleotide <=> Nicotinamide. Nicotinamide D-ribonucleotide + Diphosphate <=> Nicotinamide + 5-Phospho-alpha-D-ribose 1-diphosphate (R01271, EC 2.4.2.12). Catalysed by nicotinamide phosphoribosyltransferase: NAMPT (101047935).
  Nicotinamide-beta-riboside <=> Nicotinamide D-ribonucleotide. ATP + Nicotinamide-beta-riboside <=> ADP + Nicotinamide D-ribonucleotide (R02324, EC 2.7.1.22). Catalysed by nicotinamide/nicotinate riboside kinase: NMRK2, NMRK1.
  Bilirubin <=> Bilirubin beta-diglucuronide. 2 UDP-glucuronate + Bilirubin <=> 2 UDP + Bilirubin beta-diglucuronide (R02389, EC 2.4.1.17). Catalysed by glucuronosyltransferase: UGT2A3, UGT2B17, 101030863, 101031379, 101031899, 101032210, 101032959, 101047290, 101047616, 101048262, 101048569, 104652745, 104652750.
  Bilirubin <=> Biliverdin. Bilirubin + NAD+ <=> Biliverdin + NADH + H+ (R02391, EC 1.3.1.24). Catalysed by biliverdin reductase: BLVRA (101051509); biliverdin reductase / flavin reductase: BLVRB (101043206).
  Bilirubin <=> Biliverdin. Bilirubin + NADP+ <=> Biliverdin + NADPH + H+ (R02393, EC 1.3.1.24). Catalysed by biliverdin reductase: BLVRA; biliverdin reductase / flavin reductase: BLVRB.
  Cysteamine <=> Hypotaurine. Cysteamine + Oxygen <=> Hypotaurine (R02467, EC 1.13.11.19). Catalysed by cysteamine dioxygenase: ADO (101033067).
  Deoxycytidine <=> Deoxyuridine. Deoxycytidine + H2O <=> Deoxyuridine + Ammonia (R02485, EC 3.5.4.5). Catalysed by cytidine deaminase: CDA.
  Deoxyuridine <=> dUMP. ATP + Deoxyuridine <=> ADP + dUMP (R02099, EC 2.7.1.21). Catalysed by thymidine kinase: TK2, TK1.
  Deoxyuridine <=> dUMP. dUMP + H2O <=> Deoxyuridine + Orthophosphate (R02102, EC 3.1.3.5, 3.1.3.89). Catalysed by 5'-nucleotidase: NT5C1A, NT5C, NT5C2, NT5M, 101051166, NT5C1B; 5'-deoxynucleotidase: HDDC2; 5'-nucleotidase: NT5E.
  Deoxyuridine <=> Uracil. Deoxyuridine + Orthophosphate <=> Uracil + 2-Deoxy-D-ribose 1-phosphate (R02484, EC 2.4.2.3, 2.4.2.4, 2.4.2.1). Catalysed by uridine phosphorylase: UPP1, UPP2; thymidine phosphorylase: TYMP; purine-nucleoside phosphorylase: PNP.
  (R)-Lactaldehyde <=> Methylglyoxal. (R)-Lactaldehyde + NAD+ <=> Methylglyoxal + NADH + H+ (R02527, EC 1.1.1.79). Catalysed by glyoxylate/hydroxypyruvate reductase: GRHPR.
  (R)-S-Lactoylglutathione <=> Methylglyoxal. (R)-S-Lactoylglutathione <=> Glutathione + Methylglyoxal (R02530, EC 4.4.1.5). Catalysed by lactoylglutathione lyase: GLO1 (101052427).
  Prostaglandin F2alpha <=> Prostaglandin E2. Prostaglandin F2alpha + NADP+ <=> Prostaglandin E2 + NADPH + H+ (R02581, EC 1.1.1.184, 1.1.1.189). Catalysed by carbonyl reductase 1: CBR1; carbonyl reductase 3: 101047149.
  Prostaglandin E2 <=> Prostaglandin H2. Prostaglandin H2 <=> Prostaglandin E2 (R02265, EC 5.3.99.3). Catalysed by microsomal prostaglandin-E synthase 2: PTGES2 (101035651); microsomal prostaglandin-E synthase 1: PTGES (101029318); cytosolic prostaglandin-E synthase: PTGES3 (101044839), 101045432.
  N-Trimethyl-2-aminoethylphosphonate <=> CMP-N-trimethyl-2-aminoethylphosphonate. CTP + N-Trimethyl-2-aminoethylphosphonate <=> Diphosphate + CMP-N-trimethyl-2-aminoethylphosphonate (R02590, EC 2.7.7.15). Catalysed by choline-phosphate cytidylyltransferase: PCYT1A, PCYT1B.
  CMP-N-trimethyl-2-aminoethylphosphonate <=> Diacylglyceryl-N-trimethyl-2-aminoethylphosphonate. CMP-N-trimethyl-2-aminoethylphosphonate + 1,2-Diacyl-sn-glycerol <=> CMP + Diacylglyceryl-N-trimethyl-2-aminoethylphosphonate (R04922, EC 2.7.8.2). Catalysed by diacylglycerol cholinephosphotransferase: CHPT1; choline/ethanolamine phosphotransferase: CEPT1.
  beta-D-Fructose 2,6-bisphosphate <=> beta-D-Fructose 6-phosphate. beta-D-Fructose 2,6-bisphosphate + H2O <=> beta-D-Fructose 6-phosphate + Orthophosphate (R02731, EC 3.1.3.46). Catalysed by 6-phosphofructo-2-kinase / fructose-2,6-biphosphatase 3: PFKFB3 (101035211); fructose-2,6-bisphosphatase: 101048827.
  beta-D-Fructose 6-phosphate <=> alpha-D-Glucose 6-phosphate. alpha-D-Glucose 6-phosphate <=> beta-D-Fructose 6-phosphate (R02740, EC 5.3.1.9). Catalysed by glucose-6-phosphate isomerase: GPI.
  2-Deoxy-D-ribose 1-phosphate <=> 2-Deoxy-D-ribose 5-phosphate (R02749, EC 5.4.2.7). Catalysed by phosphoglucomutase / phosphopentomutase: PGM2.
  2-Deoxy-D-ribose 5-phosphate <=> D-Glyceraldehyde 3-phosphate. 2-Deoxy-D-ribose 5-phosphate <=> D-Glyceraldehyde 3-phosphate + Acetaldehyde (R01066, EC 4.1.2.4). Catalysed by deoxyribose-phosphate aldolase: DERA (101046134).
  2-Deoxy-D-ribose 5-phosphate <=> Deoxyribose. 2-Deoxy-D-ribose 5-phosphate + ADP <=> Deoxyribose + ATP (R02750, EC 2.7.1.15). Catalysed by ribokinase: RBKS.
  3-Oxoacyl-[acyl-carrier protein] <=> (3R)-3-Hydroxyacyl-[acyl-carrier protein]. (3R)-3-Hydroxyacyl-[acyl-carrier protein] + NADP+ <=> 3-Oxoacyl-[acyl-carrier protein] + NADPH + H+ (R02767, EC 1.1.1.-). Catalysed by carbonyl reductase 4 / 3-oxoacyl-[acyl-carrier protein] reductase beta subunit: CBR4.
  (3R)-3-Hydroxyacyl-[acyl-carrier protein] <=> trans-2,3-Dehydroacyl-[acyl-carrier protein]. (3R)-3-Hydroxyacyl-[acyl-carrier protein] <=> trans-2,3-Dehydroacyl-[acyl-carrier protein] + H2O (R10208, EC 4.2.1.-). Catalysed by 3-hydroxyacyl-thioester dehydratase, animal type: 101031682, 101032558.
  P1,P4-Bis(5'-xanthosyl) tetraphosphate <=> XTP. P1,P4-Bis(5'-xanthosyl) tetraphosphate + H2O <=> XTP + Xanthosine 5'-phosphate (R02805, EC 3.6.1.17). Catalysed by bis(5'-nucleosidyl)-tetraphosphatase: NUDT2.
  XTP <=> Xanthosine 5'-phosphate. XTP + H2O <=> Xanthosine 5'-phosphate + Diphosphate (R02720, EC 3.6.1.66). Catalysed by XTP/dITP diphosphohydrolase: ITPA.
  21-Deoxycortisol <=> Cortisol. 21-Deoxycortisol + [Reduced NADPH---hemoprotein reductase] + Oxygen <=> Cortisol + [Oxidized NADPH---hemoprotein reductase] + H2O (R02838, EC 1.14.14.16). Catalysed by steroid 21-monooxygenase: 101047673.
  5-Hydroxyindoleacetaldehyde <=> Serotonin. Serotonin + H2O + Oxygen <=> 5-Hydroxyindoleacetaldehyde + Ammonia + Hydrogen peroxide (R02908, EC 1.4.3.4). Catalysed by monoamine oxidase: MAOB, 101040195.
  Pantetheine <=> Pantetheine 4'-phosphate. ATP + Pantetheine <=> ADP + Pantetheine 4'-phosphate (R02971, EC 2.7.1.33). Catalysed by type II pantothenate kinase: PANK1, 101049443, PANK3.
  Pantetheine <=> Pantothenate. Pantetheine + H2O <=> Pantothenate + Cysteamine (R02973, EC 3.5.1.92). Catalysed by pantetheine hydrolase: 101042912, VNN1 (101043241).
  Leukotriene B4 <=> Leukotriene A4. Leukotriene A4 + H2O <=> Leukotriene B4 (R03057, EC 3.3.2.6). Catalysed by leukotriene-A4 hydrolase: LTA4H (101048856).
  Leukotriene A4 <=> 5(S)-HPETE. 5(S)-HPETE <=> Leukotriene A4 + H2O (R03058, EC 1.13.11.34). Catalysed by arachidonate 5-lipoxygenase: ALOX5 (101031793).
  5(S)-HPETE <=> Arachidonate. Arachidonate + Oxygen <=> 5(S)-HPETE (R01595, EC 1.13.11.34). Catalysed by arachidonate 5-lipoxygenase: ALOX5.
  5(S)-HPETE <=> 5(S)-HETE. 2 Glutathione + 5(S)-HPETE <=> Glutathione disulfide + 5(S)-HETE + H2O (R07034, EC 1.11.1.12). Catalysed by phospholipid-hydroperoxide glutathione peroxidase: GPX4.
  3-Mercaptolactate <=> Mercaptopyruvate. 3-Mercaptolactate + NAD+ <=> Mercaptopyruvate + NADH + H+ (R03104, EC 1.1.1.27). Catalysed by L-lactate dehydrogenase: 101029986, LDHB, LDHAL6B, 101047174, 101047497, LDHAL6A.
  N-Formyl-L-aspartate <=> L-Aspartate. N-Formyl-L-aspartate + H2O <=> Formate + L-Aspartate (R00526, EC 3.5.1.15). Catalysed by aspartoacylase: ASPA.
  4-Trimethylammoniobutanal <=> 4-Trimethylammoniobutanoate. 4-Trimethylammoniobutanal + NAD+ + H2O <=> 4-Trimethylammoniobutanoate + NADH + H+ (R03283, EC 1.2.1.3, 1.2.1.47). Catalysed by aldehyde dehydrogenase (NAD+): ALDH16A1, ALDH2, ALDH1B1, ALDH3A2; aldehyde dehydrogenase family 9 member A1: ALDH9A1; aldehyde dehydrogenase family 7 member A1: ALDH7A1.
  4-Trimethylammoniobutanoate <=> Carnitine. 4-Trimethylammoniobutanoate + 2-Oxoglutarate + Oxygen <=> Carnitine + Succinate + CO2 (R02397, EC 1.14.11.1). Catalysed by gamma-butyrobetaine dioxygenase: BBOX1 (101035393).
  D-myo-Inositol 1,3-bisphosphate <=> Inositol 1-phosphate. D-myo-Inositol 1,3-bisphosphate + H2O <=> Inositol 1-phosphate + Orthophosphate (R03330, EC 3.1.3.64). Catalysed by myotubularin: MTM1.
  Protein lysine <=> Procollagen 5-hydroxy-L-lysine. Protein lysine + 2-Oxoglutarate + Oxygen <=> Procollagen 5-hydroxy-L-lysine + Succinate + CO2 (R03376, EC 1.14.11.4). Catalysed by procollagen-lysine,2-oxoglutarate 5-dioxygenase 1: PLOD1 (101036449); procollagen-lysine,2-oxoglutarate 5-dioxygenase 2: PLOD2 (101039285); lysyl hydroxylase/galactosyltransferase/glucosyltransferase: PLOD3 (101043341).
  Procollagen 5-hydroxy-L-lysine <=> 5-(D-Galactosyloxy)-L-lysine-procollagen. UDP-alpha-D-galactose + Procollagen 5-hydroxy-L-lysine <=> UDP + 5-(D-Galactosyloxy)-L-lysine-procollagen (R03380, EC 2.4.1.50). Catalysed by collagen beta-1,O-galactosyltransferase: COLGALT1 (101031144), COLGALT2 (101041943); lysyl hydroxylase/galactosyltransferase/glucosyltransferase: PLOD3.
  L-Hydroxylysine <=> 5-Phosphooxy-L-lysine. GTP + L-Hydroxylysine <=> GDP + 5-Phosphooxy-L-lysine (R03378, EC 2.7.1.81). Catalysed by hydroxylysine kinase: HYKK (101034398).
  5-Phosphooxy-L-lysine <=> L-2-Aminoadipate 6-semialdehyde. 5-Phosphooxy-L-lysine + H2O <=> L-2-Aminoadipate 6-semialdehyde + Ammonia + Orthophosphate (R10270, EC 4.2.3.134). Catalysed by 5-phosphonooxy-L-lysine phospho-lyase: PHYKPL (101029497).
  1-(1-Alkenyl)-sn-glycero-3-phosphoethanolamine <=> sn-Glycero-3-phosphoethanolamine. 1-(1-Alkenyl)-sn-glycero-3-phosphoethanolamine + H2O <=> Aldehyde + sn-Glycero-3-phosphoethanolamine (R03415, EC 3.3.2.2). Catalysed by alkenylglycerophosphocholine hydrolase: TMEM86B (101047356), TMEM86A (101049202).
  N6,N6,N6-Trimethyl-L-lysine <=> (3S)-3-Hydroxy-N6,N6,N6-trimethyl-L-lysine. N6,N6,N6-Trimethyl-L-lysine + 2-Oxoglutarate + Oxygen <=> (3S)-3-Hydroxy-N6,N6,N6-trimethyl-L-lysine + Succinate + CO2 (R03451, EC 1.14.11.8). Catalysed by trimethyllysine dioxygenase: TMLHE (101039644).
  1D-myo-Inositol 3,4,5,6-tetrakisphosphate <=> 1D-myo-Inositol 1,3,4,5,6-pentakisphosphate. ATP + 1D-myo-Inositol 3,4,5,6-tetrakisphosphate <=> ADP + 1D-myo-Inositol 1,3,4,5,6-pentakisphosphate (R03479, EC 2.7.1.134). Catalysed by inositol-1,3,4-trisphosphate 5/6-kinase / inositol-tetrakisphosphate 1-kinase: ITPK1.
  Phylloquinone <=> Vitamin K1 epoxide. Phylloquinone + Oxidized dithiothreitol + H2O <=> Vitamin K1 epoxide + Dithiothreitol (R03511, EC 1.17.4.4). Catalysed by vitamin-K-epoxide reductase (warfarin-sensitive): VKORC1 (101041739), VKORC1L1 (101051522).
  Vitamin K1 epoxide <=> Phylloquinol. Gla protein + Vitamin K1 epoxide + H2O <=> Gla protein precursor + Phylloquinol + CO2 + Oxygen (R05144, EC 4.1.1.90). Catalysed by vitamin K-dependent gamma-carboxylase: GGCX (101035344).
